# Metabolic pathways - Salisediminibacterium beveridgei (part 6 of 7)
KEGG pathway bbev01100
Organism: Salisediminibacterium beveridgei (Prokaryotes > Bacteria > Bacilli > Salisediminibacterium)
Projected from a reference pathway through KEGG orthologs, so not all of it need apply to this organism.

## Further reactions
  Cytidine <=> Cytosine. Cytidine + Orthophosphate <=> Cytosine + alpha-D-Ribose 1-phosphate (R02296, EC 2.4.2.2). Catalysed by pyrimidine-nucleoside phosphorylase: pdp.
  CMP <=> Cytidine. ATP + Cytidine <=> ADP + CMP (R00513, EC 2.7.1.48). Catalysed by uridine kinase: udk (BBEV_1143).
  CMP <=> Cytidine. UTP + Cytidine <=> UDP + CMP (R00516). Catalysed by uridine kinase: udk.
  CMP <=> Cytidine. GTP + Cytidine <=> GDP + CMP (R00517, EC 2.7.1.48). Catalysed by uridine kinase: udk.
  CMP <=> Cytidine. dATP + Cytidine <=> dADP + CMP (R01548). Catalysed by uridine kinase: udk.
  CMP <=> Cytidine. dGTP + Cytidine <=> dGDP + CMP (R02091). Catalysed by uridine kinase: udk.
  CMP <=> Cytidine. dCTP + Cytidine <=> dCDP + CMP (R02371). Catalysed by uridine kinase: udk.
  CMP <=> Cytidine. dUTP + Cytidine <=> dUDP + CMP (R02372). Catalysed by uridine kinase: udk.
  CDP <=> CMP. ATP + CMP <=> ADP + CDP (R00512, EC 2.7.4.25). Catalysed by CMP/dCMP kinase: cmk (BBEV_1425).
  dCTP <=> dUTP. dCTP + H2O <=> dUTP + Ammonia (R02325, EC 3.5.4.13). Catalysed by dCTP deaminase: dcd (BBEV_0496).
  dUDP <=> dUMP. ATP + dUMP <=> ADP + dUDP (R02098, EC 2.7.4.9). Catalysed by dTMP kinase: tmk.
  dUMP <=> dCMP. dCMP + H2O <=> dUMP + Ammonia (R01663, EC 3.5.4.12). Catalysed by dCMP deaminase: comEB (BBEV_2467).
  dUTP <=> UTP. UTP + Formate <=> dUTP + CO2 + H2O (R11635, EC 1.1.98.6). Catalysed by ribonucleoside-triphosphate reductase (formate): nrdD.
  CTP <=> dCTP. CTP + Formate <=> dCTP + CO2 + H2O (R11636, EC 1.1.98.6). Catalysed by ribonucleoside-triphosphate reductase (formate): nrdD.
  5-Aminopentanoate <=> D-Proline (R02825, EC 1.21.4.1). Catalysed by D-proline reductase (dithiol) PrdB: BBEV_2875.
  D-Lysine <=> 6-Amino-2-oxohexanoate. D-Lysine + 2-Oxo acid <=> 6-Amino-2-oxohexanoate + D-Amino acid (R02851, EC 2.6.1.21). Catalysed by D-alanine transaminase: dat.
  L-Serine <=> Dehydroalanine. L-Serine <=> Dehydroalanine + H2O (R00590, EC 4.3.1.17). Catalysed by L-serine dehydratase: sdaAA, sdaAB.
  L-Serine <=> 5,10-Methylenetetrahydromethanopterin. L-Serine + 5,6,7,8-Tetrahydromethanopterin <=> 5,10-Methylenetetrahydromethanopterin + Glycine + H2O (R09099, EC 2.1.2.1). Catalysed by glycine hydroxymethyltransferase: glyA.
  Chitobiose <=> N-Acetyl-D-glucosamine. Chitobiose + H2O <=> 2 N-Acetyl-D-glucosamine (R00022, EC 3.2.1.52). Catalysed by beta-N-acetylhexosaminidase: BBEV_0365; hexosaminidase: BBEV_3184.
  Uroporphyrinogen I <=> Coproporphyrinogen I. Uroporphyrinogen I <=> Coproporphyrinogen I + 4 CO2 (R04972, EC 4.1.1.37). Catalysed by uroporphyrinogen decarboxylase: hemE.
  Heme <=> Heme O. Heme + H2O + trans,trans-Farnesyl diphosphate <=> Heme O + Diphosphate (R07411, EC 2.5.1.141). Catalysed by heme o synthase: ctaB (BBEV_1941).
  Heme O <=> Heme A. Heme O + H2O + 2 Acceptor <=> Heme A + 2 Reduced acceptor (R07412, EC 1.17.99.9). Catalysed by heme a synthase: ctaA (BBEV_1942).
  Hydroxyproline <=> L-1-Pyrroline-3-hydroxy-5-carboxylate. Hydroxyproline + NAD+ <=> L-1-Pyrroline-3-hydroxy-5-carboxylate + NADH + H+ (R03291, EC 1.5.1.2). Catalysed by pyrroline-5-carboxylate reductase: proI-1, proI-2.
  Hydroxyproline <=> L-1-Pyrroline-3-hydroxy-5-carboxylate. Hydroxyproline + NADP+ <=> L-1-Pyrroline-3-hydroxy-5-carboxylate + NADPH + H+ (R03293, EC 1.5.1.2). Catalysed by pyrroline-5-carboxylate reductase: proI-1, proI-2.
  alpha-D-Ribose 1-phosphate <=> D-Ribose 5-phosphate (R01057, EC 5.4.2.2, 5.4.2.7). Catalysed by phosphoglucomutase: pgcA; phosphopentomutase: deoB (BBEV_1376).
  UMP <=> UTP. UTP + H2O <=> UMP + Diphosphate (R00662, EC 3.6.1.-). Catalysed by nucleoside triphosphate pyrophosphatase: maf.
  UMP <=> Uridine. UMP + H2O <=> Uridine + Orthophosphate (R00963, EC 3.1.3.5). Catalysed by 5'-nucleotidase: BBEV_0626; 5'-nucleotidase / UDP-sugar diphosphatase: yfkN.
  UMP <=> Uracil. UMP + Diphosphate <=> Uracil + 5-Phospho-alpha-D-ribose 1-diphosphate (R00966, EC 2.4.2.9). Catalysed by uracil phosphoribosyltransferase: upp (BBEV_0178); pyrimidine operon attenuation protein / uracil phosphoribosyltransferase: pyrR (BBEV_1897).
  UMP <=> Uridine. UTP + Uridine <=> UDP + UMP (R00967). Catalysed by uridine kinase: udk.
  UMP <=> Uridine. GTP + Uridine <=> GDP + UMP (R00968, EC 2.7.1.48). Catalysed by uridine kinase: udk.
  UMP <=> Uridine. ITP + Uridine <=> IDP + UMP (R00970). Catalysed by uridine kinase: udk.
  UMP <=> Uridine. dGTP + Uridine <=> dGDP + UMP (R01880). Catalysed by uridine kinase: udk.
  UMP <=> Uridine. dTTP + Uridine <=> dTDP + UMP (R02097). Catalysed by uridine kinase: udk.
  UMP <=> Uridine. dCTP + Uridine <=> dCDP + UMP (R02327). Catalysed by uridine kinase: udk.
  UMP <=> Uridine. dUTP + Uridine <=> dUDP + UMP (R02332). Catalysed by uridine kinase: udk.
  Thiamin diphosphate <=> Thiamin monophosphate. Thiamin diphosphate + H2O <=> Thiamin monophosphate + Orthophosphate (R00615, EC 3.6.1.-). Catalysed by ribosome biogenesis GTPase / thiamine phosphate phosphatase: rsgA.
  Thiamin diphosphate <=> Thiamin triphosphate. Thiamin diphosphate + ADP <=> Thiamin triphosphate + AMP (R11319, EC 2.7.4.3). Catalysed by adenylate kinase: adk.
  Inositol 1-phosphate <=> myo-Inositol. Inositol 1-phosphate + H2O <=> myo-Inositol + Orthophosphate (R01185, EC 3.1.3.25). Catalysed by myo-inositol-1(or 4)-monophosphatase: suhB.
  Menaquinone <=> Menaquinol. Menaquinone + H+ + NADH <=> Menaquinol + NAD+ (R02964, EC 1.6.5.2). Catalysed by NAD(P)H dehydrogenase (quinone): BBEV_2079; NAD(P)H dehydrogenase (quinone): wrbA (BBEV_2898).
  2-Polyprenyl-6-methoxy-1,4-benzoquinone <=> 2-Polyprenyl-3-methyl-6-methoxy-1,4-benzoquinone. 2-Polyprenyl-6-methoxy-1,4-benzoquinone + S-Adenosyl-L-methionine <=> 2-Polyprenyl-3-methyl-6-methoxy-1,4-benzoquinone + S-Adenosyl-L-homocysteine (R08774). Catalysed by demethylmenaquinone methyltransferase / 2-methoxy-6-polyprenyl-1,4-benzoquinol methylase: ubiE-1.
  Links Ubiquinol and Ubiquinone. 2 Ubiquinol + Oxygen + 4 H+ <=> 2 Ubiquinone + 2 H2O + 4 H+ (R11325, EC 7.1.1.7). Catalysed by cytochrome bd ubiquinol oxidase subunit I: BBEV_1070, cydA (BBEV_2788); cytochrome bd ubiquinol oxidase subunit II: BBEV_1069, cydB (BBEV_2787).
  meso-2,6-Diaminoheptanedioate <=> UDP-N-acetylmuramoyl-L-alanyl-gamma-D-glutamyl-meso-2,6-diaminopimelate. ATP + UDP-N-acetylmuramoyl-L-alanyl-D-glutamate + meso-2,6-Diaminoheptanedioate <=> ADP + Orthophosphate + UDP-N-acetylmuramoyl-L-alanyl-gamma-D-glutamyl-meso-2,6-diaminopimelate (R02788, EC 6.3.2.13). Catalysed by UDP-N-acetylmuramoyl-L-alanyl-D-glutamate--2,6-diaminopimelate ligase: murE (BBEV_1917).
  UDP-N-acetylmuramoyl-L-alanyl-gamma-D-glutamyl-meso-2,6-diaminopimelate <=> UDP-N-acetylmuramoyl-L-alanyl-D-glutamyl-6-carboxy-L-lysyl-D-alanyl-D-alanine. ATP + UDP-N-acetylmuramoyl-L-alanyl-gamma-D-glutamyl-meso-2,6-diaminopimelate + D-Alanyl-D-alanine <=> ADP + Orthophosphate + UDP-N-acetylmuramoyl-L-alanyl-D-glutamyl-6-carboxy-L-lysyl-D-alanyl-D-alanine (R04617, EC 6.3.2.10). Catalysed by UDP-N-acetylmuramoyl-tripeptide--D-alanyl-D-alanine ligase: murF-1 (BBEV_1722), murF-2 (BBEV_1916).
  UDP-N-acetylmuramoyl-L-alanyl-D-glutamyl-6-carboxy-L-lysyl-D-alanyl-D-alanine <=> Undecaprenyl-diphospho-N-acetylmuramoyl-L-alanyl-D-glutamyl-meso-2,6-diaminopimeloyl-D-alanyl-D-alanine. UDP-N-acetylmuramoyl-L-alanyl-D-glutamyl-6-carboxy-L-lysyl-D-alanyl-D-alanine + di-trans,poly-cis-Undecaprenyl phosphate <=> UMP + Undecaprenyl-diphospho-N-acetylmuramoyl-L-alanyl-D-glutamyl-meso-2,6-diaminopimeloyl-D-alanyl-D-alanine (R05630, EC 2.7.8.13). Catalysed by phospho-N-acetylmuramoyl-pentapeptide-transferase: mraY (BBEV_1915).
  Undecaprenyl-diphospho-N-acetylmuramoyl-L-alanyl-D-glutamyl-meso-2,6-diaminopimeloyl-D-alanyl-D-alanine <=> Undecaprenyl-diphospho-N-acetylmuramoyl-(N-acetylglucosamine)-L-alanyl-D-glutamyl-meso-2,6-diaminopimeloyl-D-alanyl-D-alanine. Undecaprenyl-diphospho-N-acetylmuramoyl-L-alanyl-D-glutamyl-meso-2,6-diaminopimeloyl-D-alanyl-D-alanine + UDP-N-acetyl-alpha-D-glucosamine <=> Undecaprenyl-diphospho-N-acetylmuramoyl-(N-acetylglucosamine)-L-alanyl-D-glutamyl-meso-2,6-diaminopimeloyl-D-alanyl-D-alanine + UDP (R05032, EC 2.4.1.227). Catalysed by UDP-N-acetylglucosamine--N-acetylmuramyl-(pentapeptide) pyrophosphoryl-undecaprenol N-acetylglucosamine transferase: murG (BBEV_1913).
  Sucrose <=> D-Glucose + D-Fructose. Sucrose + H2O <=> D-Fructose + D-Glucose (R00801, EC 3.2.1.10, 3.2.1.20, 3.2.1.26). Catalysed by oligo-1,6-glucosidase: malL; alpha-glucosidase: BBEV_2383; beta-fructofuranosidase: sacA (BBEV_0102).
  Sucrose <=> D-Glucose 1-phosphate. Sucrose + Orthophosphate <=> D-Fructose + D-Glucose 1-phosphate (R00803, EC 2.4.1.7). Catalysed by sucrose phosphorylase: gtfA (BBEV_1341).
  alpha,alpha-Trehalose <=> D-Glucose. alpha,alpha-Trehalose + Orthophosphate <=> D-Glucose + beta-D-Glucose 1-phosphate (R02727, EC 2.4.1.64). Catalysed by alpha,alpha-trehalose phosphorylase: BBEV_0705.
  D-Glucuronolactone <=> D-Glucarate. D-Glucuronolactone + NAD+ + 2 H2O <=> D-Glucarate + NADH + H+ (R02957, EC 1.2.1.3). Catalysed by aldehyde dehydrogenase (NAD+): BBEV_2357.
  L-Arabinose <=> L-Ribulose (R01761, EC 5.3.1.4). Catalysed by L-arabinose isomerase: araA (BBEV_3000).
  O-Succinyl-L-homoserine <=> 2-Oxobutanoate. O-Succinyl-L-homoserine + H2O <=> 2-Oxobutanoate + Succinate + Ammonia (R00999, EC 2.5.1.48). Catalysed by cystathionine gamma-synthase: mccB, metB.
  O-Succinyl-L-homoserine <=> L-Homocysteine. O-Succinyl-L-homoserine + Hydrogen sulfide <=> L-Homocysteine + Succinate (R01288, EC 2.5.1.48). Catalysed by cystathionine gamma-synthase: mccB, metB.
  Indole-3-acetaldehyde <=> Indole-3-acetate. Indole-3-acetaldehyde + NAD+ + H2O <=> Indole-3-acetate + NADH + H+ (R02678, EC 1.2.1.3). Catalysed by aldehyde dehydrogenase (NAD+): BBEV_2357.
  (Indol-3-yl)acetamide <=> Indole-3-acetate. (Indol-3-yl)acetamide + H2O <=> Indole-3-acetate + Ammonia (R03096, EC 3.5.1.4). Catalysed by amidase: nylA, gatA-1, gatA-3.
  3-Hydroxyanthranilate <=> Cinnavalininate. 2 3-Hydroxyanthranilate + 4 Oxygen <=> Cinnavalininate + 2 Superoxide + 2 Hydrogen peroxide + 2 H+ (R02670, EC 1.11.1.21). Catalysed by catalase-peroxidase: katG.
  Nicotinate D-ribonucleotide <=> Nicotinate. Nicotinate D-ribonucleotide + Diphosphate + ADP + Orthophosphate <=> Nicotinate + 5-Phospho-alpha-D-ribose 1-diphosphate + ATP + H2O + H+ (R01724, EC 6.3.4.21). Catalysed by nicotinate phosphoribosyltransferase: BBEV_0766.
  Nicotinate D-ribonucleotide <=> Nicotinate D-ribonucleoside. Nicotinate D-ribonucleotide + H2O <=> Nicotinate D-ribonucleoside + Orthophosphate (R03346, EC 3.1.3.5). Catalysed by 5'-nucleotidase: BBEV_0626; 5'-nucleotidase / UDP-sugar diphosphatase: yfkN.
  Nicotinate D-ribonucleoside <=> Nicotinate. Nicotinate D-ribonucleoside + Orthophosphate <=> Nicotinate + alpha-D-Ribose 1-phosphate + H+ (R02295, EC 2.4.2.1). Catalysed by purine-nucleoside phosphorylase: punA; purine-nucleoside phosphorylase: deoD.
  NAD+ <=> NADP+. ATP + NAD+ <=> ADP + NADP+ (R00104, EC 2.7.1.23). Catalysed by NAD+ kinase: ppnK2 (BBEV_0864).
  NAD+ <=> Nicotinamide. NAD+ + Histone N6-acetyl-L-lysine + H2O <=> Nicotinamide + Histone-L-lysine + O-Acetyl-ADP-ribose + H+ (R10633, EC 2.3.1.286). Catalysed by NAD-dependent protein deacetylase/lipoamidase: cobB (BBEV_2420).
  NAD+ <=> Nicotinamide. NAD+ + Protein N6-acetyl-L-lysine + H2O <=> Nicotinamide + Protein lysine + O-Acetyl-ADP-ribose + H+ (R10634, EC 2.3.1.286). Catalysed by NAD-dependent protein deacetylase/lipoamidase: cobB.
  dGDP <=> dGTP. dGTP + Pyruvate <=> dGDP + Phosphoenolpyruvate (R01858, EC 2.7.1.40). Catalysed by pyruvate kinase: pyk.
  dGDP <=> dGMP. ATP + dGMP <=> ADP + dGDP (R02090, EC 2.7.4.8). Catalysed by guanylate kinase: gmk-1, gmk-2.
  dCDP <=> dCMP. ATP + dCMP <=> ADP + dCDP (R01665, EC 2.7.4.25). Catalysed by CMP/dCMP kinase: cmk.
  4-Methyl-2-oxopentanoate <=> L-Leucine. L-Leucine + H2O + NAD+ <=> 4-Methyl-2-oxopentanoate + Ammonia + NADH + H+ (R01088, EC 1.4.1.9). Catalysed by leucine dehydrogenase: ldh.
  Links Enzyme N6-(lipoyl)lysine + 4-Methyl-2-oxopentanoate and [Dihydrolipoyllysine-residue (2-methylpropanoyl)transferase] S-(3-methylbutanoyl)dihydrolipoyllysine. 4-Methyl-2-oxopentanoate + Enzyme N6-(lipoyl)lysine <=> [Dihydrolipoyllysine-residue (2-methylpropanoyl)transferase] S-(3-methylbutanoyl)dihydrolipoyllysine + CO2 (R01702, EC 1.2.4.4). Catalysed by 2-oxoisovalerate dehydrogenase E1 component subunit alpha: bfmBAA; 2-oxoisovalerate dehydrogenase E1 component subunit beta: bfmBAB.
  L-Alanine <=> Pyruvate. L-Alanine + NAD+ + H2O <=> Pyruvate + Ammonia + NADH + H+ (R00396, EC 1.4.1.1). Catalysed by alanine dehydrogenase: ald (BBEV_1023).
  L-Alanine <=> D-Alanine (R00401, EC 5.1.1.1). Catalysed by alanine racemase: alr (BBEV_2813).
  2,3-Dihydroxytoluene <=> 2-Hydroxy-6-keto-2,4-heptadienoate. 2,3-Dihydroxytoluene + Oxygen <=> 2-Hydroxy-6-keto-2,4-heptadienoate (R04089, EC 1.13.11.2). Catalysed by catechol 2,3-dioxygenase: catE.
  Formate <=> CO2. Formate + NAD+ <=> H+ + CO2 + NADH (R00519, EC 1.17.1.9). Catalysed by formate dehydrogenase iron-sulfur subunit: fdnH (BBEV_0718), hybA (BBEV_1394); formate dehydrogenase subunit gamma: fdxI (BBEV_0719), BBEV_1395.
  N(omega)-Hydroxyarginine <=> Nitric oxide. 2 N(omega)-Hydroxyarginine + Reduced flavodoxin + 2 Oxygen <=> 2 L-Citrulline + 2 Nitric oxide + Oxidized flavodoxin + 2 H2O (R11713, EC 1.14.14.47). Catalysed by nitric-oxide synthase, bacterial: nos (BBEV_2376).
  4-Guanidinobutanamide <=> 4-Guanidinobutanoate. 4-Guanidinobutanamide + H2O <=> 4-Guanidinobutanoate + Ammonia (R03180, EC 3.5.1.4). Catalysed by amidase: nylA, gatA-1, gatA-3.
  D-Arginine <=> 5-Guanidino-2-oxopentanoate. D-Arginine + 2-Oxo acid <=> 5-Guanidino-2-oxopentanoate + D-Amino acid (R02924, EC 2.6.1.21). Catalysed by D-alanine transaminase: dat.
  L-Arginine <=> N(omega)-Hydroxyarginine. 2 L-Arginine + 2 Reduced flavodoxin + 2 Oxygen <=> 2 N(omega)-Hydroxyarginine + 2 Oxidized flavodoxin + 2 H2O (R11712, EC 1.14.14.47). Catalysed by nitric-oxide synthase, bacterial: nos.
  L-Citrulline <=> L-Arginine. 2 L-Arginine + 3 Reduced flavodoxin + 4 Oxygen <=> 2 L-Citrulline + 2 Nitric oxide + 3 Oxidized flavodoxin + 4 H2O (R11711, EC 1.14.14.47). Catalysed by nitric-oxide synthase, bacterial: nos.
  Indole <=> L-Tryptophan. L-Serine + Indole <=> L-Tryptophan + H2O (R00674, EC 4.2.1.20). Catalysed by tryptophan synthase alpha chain: trpA-1, trpA-2; tryptophan synthase beta chain: trpB-1, trpB-2.
  Thiamine <=> 5-(2-Hydroxyethyl)-4-methylthiazole + 4-Amino-5-hydroxymethyl-2-methylpyrimidine. Thiamine + H2O <=> 4-Amino-5-hydroxymethyl-2-methylpyrimidine + 5-(2-Hydroxyethyl)-4-methylthiazole + H+ (R02133, EC 3.5.99.2). Catalysed by thiaminase (transcriptional activator TenA): tenA (BBEV_2609).
  N-Formyl-4-amino-5-aminomethyl-2-methylpyrimidine <=> 4-Amino-5-aminomethyl-2-methylpyrimidine. N-Formyl-4-amino-5-aminomethyl-2-methylpyrimidine + H2O <=> 4-Amino-5-aminomethyl-2-methylpyrimidine + Formate (R11313, EC 3.5.1.-). Catalysed by formylaminopyrimidine deformylase: BBEV_2261, ylmB (BBEV_2262).
  4-Amino-5-aminomethyl-2-methylpyrimidine <=> 4-Amino-5-hydroxymethyl-2-methylpyrimidine. 4-Amino-5-aminomethyl-2-methylpyrimidine + H2O <=> 4-Amino-5-hydroxymethyl-2-methylpyrimidine + Ammonia (R09993, EC 3.5.99.2). Catalysed by thiaminase (transcriptional activator TenA): tenA.
  Tryptamine <=> Indole-3-acetaldehyde. Tryptamine + H2O + Oxygen <=> Indole-3-acetaldehyde + Ammonia + Hydrogen peroxide (R02173, EC 1.4.3.4). Catalysed by monoamine oxidase: aofH.
  Thymine <=> Thymidine. Thymidine + Orthophosphate <=> Thymine + 2-Deoxy-D-ribose 1-phosphate (R01570, EC 2.4.2.2). Catalysed by pyrimidine-nucleoside phosphorylase: pdp.
  Thymidine <=> dTMP. ATP + Thymidine <=> ADP + dTMP (R01567, EC 2.7.1.21). Catalysed by thymidine kinase: tdk (BBEV_0165).
  dTTP <=> dTMP. dTTP + H2O <=> dTMP + Diphosphate (R11323, EC 3.6.1.-). Catalysed by nucleoside triphosphate pyrophosphatase: maf.
  Thymidine <=> dTMP. dTMP + H2O <=> Thymidine + Orthophosphate (R01569, EC 3.1.3.5). Catalysed by 5'-nucleotidase: BBEV_0626; 5'-nucleotidase / UDP-sugar diphosphatase: yfkN.
  Coenzyme F420 <=> Coenzyme F420-3. ATP + Coenzyme F420 + L-Glutamate <=> ADP + Coenzyme F420-3 + Orthophosphate (R09401, EC 6.3.2.32). Catalysed by gamma-F420-2:alpha-L-glutamate ligase: rimK-2 (BBEV_0975).
  3-Hydroxypimeloyl-CoA <=> 3-Oxopimeloyl-CoA. 3-Hydroxypimeloyl-CoA + NAD+ <=> 3-Oxopimeloyl-CoA + NADH + H+ (R05305, EC 1.1.1.35). Catalysed by 3-hydroxyacyl-CoA dehydrogenase: fadN.
  3-Oxopimeloyl-CoA <=> Glutaryl-CoA. 3-Oxopimeloyl-CoA + CoA <=> Glutaryl-CoA + Acetyl-CoA (R05586, EC 2.3.1.16). Catalysed by acetyl-CoA acyltransferase: fadA.
  Biotin <=> Biotinyl-5'-AMP. ATP + Biotin <=> Diphosphate + Biotinyl-5'-AMP (R01074, EC 6.3.4.15). Catalysed by BirA family transcriptional regulator, biotin operon repressor / biotin---[acetyl-CoA-carboxylase] ligase: birA (BBEV_1470).
  Biotinyl-5'-AMP <=> Holo-[carboxylase]. Biotinyl-5'-AMP + Apo-[carboxylase] <=> AMP + Holo-[carboxylase] (R05145, EC 6.3.4.15). Catalysed by BirA family transcriptional regulator, biotin operon repressor / biotin---[acetyl-CoA-carboxylase] ligase: birA.
  Allantoate <=> (S)-Ureidoglycine. Allantoate + H2O <=> (S)-Ureidoglycine + Ammonia + CO2 (R02423, EC 3.5.3.9). Catalysed by allantoate deiminase: BBEV_0386, amaB.
  HCO3- <=> CO2. HCO3- + H+ <=> CO2 + H2O (R10092, EC 4.2.1.1). Catalysed by carbonic anhydrase: can (BBEV_2360).
  (S)-Ureidoglycine <=> Glycine. (S)-Ureidoglycine + Glyoxylate <=> Glycine + Oxalureate (R10908, EC 2.6.1.112). Catalysed by (S)-ureidoglycine---glyoxylate transaminase: pucG (BBEV_2686).
  Starch <=> Dextrin. Starch <=> Dextrin + Maltose (R02112, EC 3.2.1.1, 3.2.1.133). Catalysed by alpha-amylase: amyA (BBEV_0073), treC (BBEV_1693); cyclomaltodextrinase / maltogenic alpha-amylase / neopullulanase: malZ (BBEV_0543).
  Cyclomaltodextrin <=> Maltodextrin. Cyclomaltodextrin + H2O <=> Maltodextrin (R03122, EC 3.2.1.54). Catalysed by cyclomaltodextrinase / maltogenic alpha-amylase / neopullulanase: malZ.
  Maltodextrin <=> Maltose. Maltodextrin + H2O <=> Maltose (R11262, EC 3.2.1.1, 3.2.1.133). Catalysed by alpha-amylase: amyA, treC; cyclomaltodextrinase / maltogenic alpha-amylase / neopullulanase: malZ.
  Maltose <=> D-Glucose. Maltose + H2O <=> 2 D-Glucose (R00028, EC 3.2.1.20). Catalysed by alpha-glucosidase: BBEV_2383.
  Maltose <=> D-Glucose. Maltose + Orthophosphate <=> D-Glucose + beta-D-Glucose 1-phosphate (R01555, EC 2.4.1.8). Catalysed by maltose phosphorylase: BBEV_1516.
  S-Adenosyl-L-homocysteine <=> S-Inosyl-L-homocysteine. S-Adenosyl-L-homocysteine + H2O <=> S-Inosyl-L-homocysteine + Ammonia (R00193, EC 3.5.4.28). Catalysed by 5-methylthioadenosine/S-adenosylhomocysteine deaminase: mtaD, BBEV_2691.
  4a-Hydroxytetrahydrobiopterin <=> Dihydrobiopterin. 4a-Hydroxytetrahydrobiopterin <=> Dihydrobiopterin + H2O (R04734, EC 4.2.1.96). Catalysed by 4a-hydroxytetrahydrobiopterin dehydratase: BBEV_2081.
  Tetrahydrobiopterin <=> 7,8-Dihydrobiopterin. Tetrahydrobiopterin + NADP+ <=> 7,8-Dihydrobiopterin + NADPH + H+ (R11765, EC 1.5.1.3). Catalysed by dihydrofolate reductase: dfrA.
  Tyramine <=> 4-Hydroxyphenylacetaldehyde. Tyramine + H2O + Oxygen <=> 4-Hydroxyphenylacetaldehyde + Ammonia + Hydrogen peroxide (R02382, EC 1.4.3.4). Catalysed by monoamine oxidase: aofH.
  Reduced FMN <=> FMN. Reduced FMN + NADP+ <=> FMN + NADPH + H+ (R05706, EC 1.5.1.38). Catalysed by FMN reductase: msuE; FMN reductase (NADPH): nfrA-2 (BBEV_1978).
  Reduced FMN <=> Prenylated FMNH2. Dimethylallyl phosphate + Reduced FMN <=> Prenylated FMNH2 + Orthophosphate (R11225, EC 2.5.1.129). Catalysed by flavin prenyltransferase: pad1.
  L-Ribulose 5-phosphate <=> L-Ribulose. ATP + L-Ribulose <=> ADP + L-Ribulose 5-phosphate (R02439, EC 2.7.1.16). Catalysed by L-ribulokinase: araB.
  Molybdoenzyme molybdenum cofactor <=> Guanylyl molybdenum cofactor. Molybdoenzyme molybdenum cofactor + GTP <=> Guanylyl molybdenum cofactor + Diphosphate (R11581, EC 2.7.7.77). Catalysed by molybdenum cofactor guanylyltransferase: mobA (BBEV_0721).
  Molybdoenzyme molybdenum cofactor <=> Cytidylyl molybdenum cofactor. Molybdoenzyme molybdenum cofactor + CTP <=> Cytidylyl molybdenum cofactor + Diphosphate (R11582, EC 2.7.7.76). Catalysed by molybdenum cofactor cytidylyltransferase: BBEV_2692.
  Dopamine <=> 3,4-Dihydroxyphenylacetaldehyde. Dopamine + H2O + Oxygen <=> 3,4-Dihydroxyphenylacetaldehyde + Ammonia + Hydrogen peroxide (R04300, EC 1.4.3.4). Catalysed by monoamine oxidase: aofH.
  3-Methoxytyramine <=> 3-Methoxy-4-hydroxyphenylacetaldehyde. 3-Methoxytyramine + H2O + Oxygen <=> 3-Methoxy-4-hydroxyphenylacetaldehyde + Hydrogen peroxide + Ammonia (R04890, EC 1.4.3.4). Catalysed by monoamine oxidase: aofH.
  5-Oxoproline <=> L-Glutamate. ATP + 5-Oxoproline + 2 H2O <=> ADP + Orthophosphate + L-Glutamate (R00251, EC 3.5.2.9). Catalysed by 5-oxoprolinase (ATP-hydrolysing) subunit A: lamB (BBEV_0476); 5-oxoprolinase (ATP-hydrolysing) subunit C: kipA (BBEV_0477).
  Propanoate <=> Propanoyl-CoA. ATP + Propanoate + CoA <=> AMP + Diphosphate + Propanoyl-CoA (R00925, EC 6.2.1.1). Catalysed by acetyl-CoA synthetase: acsA.
  Propanoate <=> Propanoyl phosphate. ATP + Propanoate <=> ADP + Propanoyl phosphate (R01353, EC 2.7.2.1). Catalysed by acetate kinase: ackA.
  D-Tagatose 6-phosphate <=> D-Tagatose 1,6-bisphosphate. D-Tagatose 6-phosphate + ATP <=> D-Tagatose 1,6-bisphosphate + ADP (R03236, EC 2.7.1.11). Catalysed by 6-phosphofructokinase 1: pfkA-1, pfkA-2.
  D-Tagatose 6-phosphate <=> D-Tagatose 1,6-bisphosphate. CTP + D-Tagatose 6-phosphate <=> CDP + D-Tagatose 1,6-bisphosphate (R03237, EC 2.7.1.11). Catalysed by 6-phosphofructokinase 1: pfkA-1, pfkA-2.
  D-Tagatose 6-phosphate <=> D-Tagatose 1,6-bisphosphate. UTP + D-Tagatose 6-phosphate <=> UDP + D-Tagatose 1,6-bisphosphate (R03238, EC 2.7.1.11). Catalysed by 6-phosphofructokinase 1: pfkA-1, pfkA-2.
  D-Tagatose 6-phosphate <=> D-Tagatose 1,6-bisphosphate. ITP + D-Tagatose 6-phosphate <=> IDP + D-Tagatose 1,6-bisphosphate (R03239, EC 2.7.1.11). Catalysed by 6-phosphofructokinase 1: pfkA-1, pfkA-2.
  myo-Inositol 4-phosphate <=> myo-Inositol. myo-Inositol 4-phosphate + H2O <=> myo-Inositol + Orthophosphate (R01186, EC 3.1.3.25). Catalysed by myo-inositol-1(or 4)-monophosphatase: suhB.
  Glycerone <=> Glycerone phosphate. Phosphoenolpyruvate + Glycerone <=> Pyruvate + Glycerone phosphate (R01012, EC 2.7.1.121). Catalysed by phosphoenolpyruvate---glycerone phosphotransferase subunit DhaK: dhaK (BBEV_0421); phosphoenolpyruvate---glycerone phosphotransferase subunit DhaL: dhaL (BBEV_0422); phosphoenolpyruvate---glycerone phosphotransferase subunit DhaM: dhaM (BBEV_0423).
  4-Aminobutyraldehyde <=> 4-Aminobutanoate. 4-Aminobutyraldehyde + NADP+ + H2O <=> 4-Aminobutanoate + NADPH + H+ (R01986, EC 1.2.1.3). Catalysed by aldehyde dehydrogenase (NAD+): BBEV_2357.
  4-Aminobutyraldehyde <=> 4-Aminobutanoate. 4-Aminobutyraldehyde + NAD+ + H2O <=> 4-Aminobutanoate + NADH + H+ (R02549, EC 1.2.1.3). Catalysed by aldehyde dehydrogenase (NAD+): BBEV_2357.
  Putrescine <=> N-Acetylputrescine. Acetyl-CoA + Putrescine <=> CoA + N-Acetylputrescine (R01154, EC 2.3.1.57). Catalysed by diamine N-acetyltransferase: bltD (BBEV_3196).
  L-Noradrenaline <=> 3,4-Dihydroxymandelaldehyde. L-Noradrenaline + H2O + Oxygen <=> 3,4-Dihydroxymandelaldehyde + Ammonia + Hydrogen peroxide (R02532, EC 1.4.3.4). Catalysed by monoamine oxidase: aofH.
  3,4-Dihydroxymandelaldehyde <=> L-Adrenaline. L-Adrenaline + H2O + Oxygen <=> 3,4-Dihydroxymandelaldehyde + Methylamine + Hydrogen peroxide (R02919, EC 1.4.3.4). Catalysed by monoamine oxidase: aofH.
  L-Metanephrine <=> 3-Methoxy-4-hydroxyphenylglycolaldehyde. L-Metanephrine + H2O + Oxygen <=> 3-Methoxy-4-hydroxyphenylglycolaldehyde + Hydrogen peroxide + Methylamine (R04894, EC 1.4.3.4). Catalysed by monoamine oxidase: aofH.
  3,4-Dihydroxymandelaldehyde <=> 3,4-Dihydroxyphenylethyleneglycol. 3,4-Dihydroxyphenylethyleneglycol + NAD+ <=> 3,4-Dihydroxymandelaldehyde + NADH + H+ (R04880, EC 1.1.1.1). Catalysed by acetaldehyde dehydrogenase / alcohol dehydrogenase: adhE.
  L-Normetanephrine <=> 3-Methoxy-4-hydroxyphenylglycolaldehyde. L-Normetanephrine + H2O + Oxygen <=> 3-Methoxy-4-hydroxyphenylglycolaldehyde + Ammonia + Hydrogen peroxide (R04893, EC 1.4.3.4). Catalysed by monoamine oxidase: aofH.
  Creatinine <=> Creatine. Creatinine + H2O <=> Creatine (R01884, EC 3.5.2.10). Catalysed by creatinine amidohydrolase: crnA (BBEV_2699).
  Creatinine <=> N-Methylhydantoin. Creatinine + H2O <=> N-Methylhydantoin + Ammonia (R02922, EC 3.5.4.21). Catalysed by cytosine/creatinine deaminase: codA-1, codA-2.
  L-Glutamate 5-semialdehyde <=> L-Glutamate. L-Glutamate 5-semialdehyde + NAD+ + H2O <=> L-Glutamate + NADH + H+ (R00245, EC 1.2.1.88). Catalysed by 1-pyrroline-5-carboxylate dehydrogenase: rocA.
  3'-Phosphoadenylyl sulfate <=> Adenylyl sulfate. 3'-Phosphoadenylyl sulfate + H2O <=> Adenylyl sulfate + Orthophosphate (R00508, EC 3.1.3.7). Catalysed by bifunctional oligoribonuclease and PAP phosphatase NrnA: nrnA (BBEV_0880).
  Parapyruvate <=> Pyruvate. Parapyruvate <=> 2 Pyruvate (R00008, EC 4.1.3.17). Catalysed by 4-hydroxy-4-methyl-2-oxoglutarate aldolase: BBEV_0416.
  D-Galactose <=> D-Tagatose (R13545, EC 5.3.1.4). Catalysed by L-arabinose isomerase: araA.
  Arabinan <=> L-Arabinose. Arabinan + H2O <=> Arabinan + L-Arabinose (R01762, EC 3.2.1.55). Catalysed by alpha-L-arabinofuranosidase: abfA (BBEV_3007).
  Lactose <=> alpha-D-Glucose + D-Galactose. Lactose + H2O <=> alpha-D-Glucose + D-Galactose (R01678, EC 3.2.1.23). Catalysed by beta-galactosidase: bgaM (BBEV_2910).
  Raffinose <=> Sucrose. Raffinose + H2O <=> D-Galactose + Sucrose (R01103, EC 3.2.1.22). Catalysed by alpha-galactosidase: agaR (BBEV_2908).
  Raffinose <=> Melibiose. Raffinose + H2O <=> Melibiose + D-Fructose (R02410, EC 3.2.1.26). Catalysed by beta-fructofuranosidase: sacA.
  Melibiose <=> D-Glucose. Melibiose + H2O <=> D-Galactose + D-Glucose (R01101, EC 3.2.1.22). Catalysed by alpha-galactosidase: agaR.
  Stachyose <=> D-Gal alpha 1->6D-Gal alpha 1->6D-Glucose. Stachyose + H2O <=> D-Gal alpha 1->6D-Gal alpha 1->6D-Glucose + D-Fructose (R03635, EC 3.2.1.26). Catalysed by beta-fructofuranosidase: sacA.
  D-Gal alpha 1->6D-Gal alpha 1->6D-Glucose <=> D-Galactose. D-Gal alpha 1->6D-Gal alpha 1->6D-Glucose + H2O <=> D-Galactose + Melibiose (R05549, EC 3.2.1.22). Catalysed by alpha-galactosidase: agaR.
  Raffinose <=> Stachyose. Stachyose + H2O <=> Raffinose + D-Galactose (R03634, EC 3.2.1.22). Catalysed by alpha-galactosidase: agaR.
  sn-Glycerol 3-phosphate <=> Glycerone phosphate. sn-Glycerol 3-phosphate + NAD+ <=> Glycerone phosphate + NADH + H+ (R00842, EC 1.1.1.94). Catalysed by glycerol-3-phosphate dehydrogenase (NAD(P)+): gpsA (BBEV_1431).
  sn-Glycerol 3-phosphate <=> Glycerone phosphate. sn-Glycerol 3-phosphate + NADP+ <=> Glycerone phosphate + NADPH + H+ (R00844, EC 1.1.1.94). Catalysed by glycerol-3-phosphate dehydrogenase (NAD(P)+): gpsA.
  sn-Glycerol 3-phosphate <=> Glycerol. ATP + Glycerol <=> ADP + sn-Glycerol 3-phosphate (R00847, EC 2.7.1.30). Catalysed by glycerol kinase: glpK (BBEV_1036).
  sn-Glycerol 3-phosphate <=> Glycerone phosphate. sn-Glycerol 3-phosphate + FAD <=> Glycerone phosphate + FADH2 (R00848, EC 1.1.5.3). Catalysed by glycerol-3-phosphate dehydrogenase: glpD (BBEV_1037), glpA (BBEV_1583), BBEV_2129, BBEV_2219; glycerol-3-phosphate dehydrogenase subunit B: glpB (BBEV_1584); glycerol-3-phosphate dehydrogenase subunit C: glpC (BBEV_1585).
  sn-Glycerol 3-phosphate <=> 1-Acyl-sn-glycerol 3-phosphate. Acyl phosphate + sn-Glycerol 3-phosphate <=> 1-Acyl-sn-glycerol 3-phosphate + Orthophosphate (R12241, EC 2.3.1.275). Catalysed by acyl phosphate:glycerol-3-phosphate acyltransferase: plsY (BBEV_1430).
  1,2-Diacyl-sn-glycerol <=> Phosphatidate. ATP + 1,2-Diacyl-sn-glycerol <=> ADP + Phosphatidate (R02240, EC 2.7.1.107). Catalysed by diacylglycerol kinase (ATP): bmrU (BBEV_1564), dagK-2 (BBEV_2578).
  Diglucosyldiacylglycerol <=> Glycerophosphoglycoglycerolipid. Phosphatidylglycerol + Diglucosyldiacylglycerol <=> 1,2-Diacyl-sn-glycerol + Glycerophosphoglycoglycerolipid (R05081, EC 2.7.8.20). Catalysed by lipoteichoic acid synthase: BBEV_0094.
  alpha-Kojibiosyldiacylglycerol <=> Glycerophosphoglycoglycerolipid. Phosphatidylglycerol + alpha-Kojibiosyldiacylglycerol <=> 1,2-Diacyl-sn-glycerol + Glycerophosphoglycoglycerolipid (R10849, EC 2.7.8.20). Catalysed by lipoteichoic acid synthase: BBEV_0094.
  N-Acetyl-D-glucosamine 6-phosphate <=> D-Glucosamine 6-phosphate. N-Acetyl-D-glucosamine 6-phosphate + H2O <=> D-Glucosamine 6-phosphate + Acetate (R02059, EC 3.5.1.25). Catalysed by N-acetylglucosamine-6-phosphate deacetylase: nagA (BBEV_3188).
  N-Acetyl-D-glucosamine 6-phosphate <=> N-Acetylmuramic acid 6-phosphate. (R)-Lactate + N-Acetyl-D-glucosamine 6-phosphate <=> N-Acetylmuramic acid 6-phosphate + H2O (R08555, EC 4.2.1.126). Catalysed by N-acetylmuramic acid 6-phosphate etherase: murQ1 (BBEV_3177).
  Lactosylceramide <=> Globotriaosylceramide. H2O + Globotriaosylceramide <=> D-Galactose + Lactosylceramide (R05961, EC 3.2.1.22). Catalysed by alpha-galactosidase: agaR.
  Globotriaosylceramide <=> Globoside. H2O + Globoside <=> N-Acetyl-D-galactosamine + Globotriaosylceramide (R05963, EC 3.2.1.52). Catalysed by hexosaminidase: BBEV_3184.
  GM3 <=> GM2. GM2 + H2O <=> GM3 + N-Acetyl-D-galactosamine (R06004, EC 3.2.1.52). Catalysed by hexosaminidase: BBEV_3184.
  4-Deoxy-L-threo-hex-4-enopyranuronate <=> 5-Dehydro-4-deoxy-D-glucuronate (R13196, EC 4.2.99.25). Catalysed by unsaturated pyranuronate lyase: BBEV_0247.
  CDP-diacylglycerol <=> Phosphatidylglycerophosphate. CDP-diacylglycerol + sn-Glycerol 3-phosphate <=> CMP + Phosphatidylglycerophosphate (R01801, EC 2.7.8.5). Catalysed by CDP-diacylglycerol---glycerol-3-phosphate 3-phosphatidyltransferase: pgsA (BBEV_1763).
  Phosphatidylglycerophosphate <=> Phosphatidylglycerol. Phosphatidylglycerophosphate + H2O <=> Phosphatidylglycerol + Orthophosphate (R02029, EC 3.1.3.27). Catalysed by phosphatidylglycerophosphatase: BBEV_1193.
  Cardiolipin <=> Phosphatidylglycerol. 2 Phosphatidylglycerol <=> Cardiolipin + Glycerol (R07390, EC 2.7.8.-). Catalysed by cardiolipin synthase A/B: BBEV_1614.
  Cardiolipin <=> Phosphatidylglycerol. Phosphatidylglycerol + Phosphatidylethanolamine <=> Cardiolipin + Ethanolamine (R11062, EC 2.7.8.-). Catalysed by cardiolipin synthase C: BBEV_3060.
